Fatty Acid Biosynthesis FASII in Anaplasma marginale str. St. Maries
Subsystem of Anaplasma marginale str. St. Maries SEED model (ModelSEED/ProjectNotebooks), a genome-scale metabolic model of Anaplasma marginale str. St. Maries. It holds 33 reactions and 10 genes.

1. (3R)-3-Hydroxydecanoyl-[acyl-carrier-protein]:NADP+ oxidoreductase (rxn05338), EC 1.1.1.100
   NADP + (R)-3-Hydroxydecanoyl-[acyl-carrier protein] <-> NADPH + H+ + 3-oxodecanoyl-acp  (cytosol)
   Genes: peg.352

2. (3R)-3-Hydroxybutanoyl-[acyl-carrier-protein] hydro-lyase (rxn05334), EC 2.3.1.85
   (R)-3-Hydroxyoctanoyl-[acyl-carrier protein] <-> H2O + (2E)-Octenoyl-[acp]  (cytosol)
   Genes: peg.783

3. Octanoyl-[acyl-carrier protein]:malonyl-CoA (rxn05325), EC 1.3.1.9
   NADH + H+ + (2E)-Octenoyl-[acp] -> NAD + Octanoyl-ACP  (cytosol)
   Genes: peg.394

4. Octanoyl-[acyl-carrier protein]:malonyl-[acyl-carrier-protein] (rxn05343), EC 2.3.1.41
   H+ + Octanoyl-ACP + Malonyl-acyl-carrierprotein- -> CO2 + 3-oxodecanoyl-acp + ACP  (cytosol)
   Genes: peg.141 and peg.611

5. CoA:apo-[acyl-carrier-protein] pantetheinephosphotransferase (rxn06023), EC 2.7.8.7
   CoA + apo-ACP <-> Adenosine 3-5-bisphosphate + ACP  (cytosol)
   Genes: peg.552

6. acetyl-CoA:[acyl-carrier-protein] S-acetyltransferase (rxn05349), EC 2.3.1.38
   Acetyl-CoA + ACP <-> CoA + Acetyl-ACP  (cytosol)
   Genes: peg.141 and peg.611

7. Acyl-[acyl-carrier-protein]:malonyl-[acyl-carrier-protein] (rxn05347), EC 2.3.1.41
   H+ + Malonyl-acyl-carrierprotein- + Acetyl-ACP -> CO2 + Acetoacetyl-ACP + ACP  (cytosol)
   Genes: peg.141 and peg.611

8. (3R)-3-Hydroxybutanoyl-[acyl-carrier protein]:NADP+ oxidoreductase (rxn05339), EC 1.1.1.100
   NADP + (R)-3-Hydroxybutanoyl-[acyl-carrier protein] <-> NADPH + H+ + Acetoacetyl-ACP  (cytosol)
   Genes: peg.352

9. malonyl-ACP:[acyl-carrier-protein] transferase (rxn05465), EC 2.3.1.0
   Malonyl-CoA + ACP <-> CoA + Malonyl-acyl-carrierprotein-  (cytosol)
   Genes: peg.126

10. Tetradecanoyl-[acyl-carrier protein]:malonyl-[acyl-carrier-protein] (rxn05344), EC 2.3.1.41
   H+ + Myristoyl-ACP + Malonyl-acyl-carrierprotein- -> CO2 + 3-oxohexadecanoyl-acp + ACP  (cytosol)
   Genes: peg.141 and peg.611

11. (3R)-3-Hydroxypalmitoyl-[acyl-carrier-protein]:NADP+ oxidoreductase (rxn05336), EC 1.1.1.100
   NADP + R-3-hydroxypalmitoyl-acyl-carrierprotein- <-> NADPH + H+ + 3-oxohexadecanoyl-acp  (cytosol)
   Genes: peg.352

12. hexanoyl-[acyl-carrier protein]:malonyl-[acyl-carrier-protein] (rxn05350), EC 2.3.1.41
   H+ + Hexanoyl-ACP + Malonyl-acyl-carrierprotein- -> CO2 + 3-oxooctanoyl-acp + ACP  (cytosol)
   Genes: peg.141 and peg.611

13. (3R)-3-Hydroxyoctanoyl-[acyl-carrier-protein]:NADP+ oxidoreductase (rxn05341), EC 1.1.1.100
   NADP + (R)-3-Hydroxyoctanoyl-[acyl-carrier protein] <-> NADPH + H+ + 3-oxooctanoyl-acp  (cytosol)
   Genes: peg.352

14. dodecanoyl-[acyl-carrier-protein]:malonyl-[acyl-carrier-protein] (rxn05345), EC 2.3.1.41
   H+ + Dodecanoyl-ACP + Malonyl-acyl-carrierprotein- -> CO2 + 3-oxotetradecanoyl-acp + ACP  (cytosol)
   Genes: peg.141 and peg.611

15. (3R)-3-Hydroxytetradecanoyl-[acyl-carrier-protein]:NADP+ (rxn05342), EC 1.1.1.100
   NADP + HMA <-> NADPH + H+ + 3-oxotetradecanoyl-acp  (cytosol)
   Genes: peg.352

16. Decanoyl-[acyl-carrier protein]:malonyl-[acyl-carrier-protein] (rxn05348), EC 2.3.1.41
   H+ + Decanoyl-ACP + Malonyl-acyl-carrierprotein- -> CO2 + 3-oxododecanoyl-acp + ACP  (cytosol)
   Genes: peg.141 and peg.611

17. (3R)-3-Hydroxydodecanoyl-[acyl-carrier-protein]:NADP+ oxidoreductase (rxn05340), EC 1.1.1.100
   NADP + D-3-Hydroxydodecanoyl-[acp] <-> NADPH + H+ + 3-oxododecanoyl-acp  (cytosol)
   Genes: peg.352

18. butyryl-[acyl-carrier protein]:malonyl-[acyl-carrier-protein] (rxn05346), EC 2.3.1.41
   H+ + Butyryl-ACP + Malonyl-acyl-carrierprotein- -> CO2 + 3-Oxohexanoyl-[acp] + ACP  (cytosol)
   Genes: peg.141 and peg.611

19. (3R)-3-Hydroxyhexanoyl-[acyl-carrier-protein]:NADP+ oxidoreductase (rxn05337), EC 1.1.1.100
   NADP + D-3-Hydroxyhexanoyl-[acp] <-> NADPH + H+ + 3-Oxohexanoyl-[acp]  (cytosol)
   Genes: peg.352

20. (3R)-3-Hydroxybutanoyl-[acyl-carrier-protein] hydro-lyase (rxn05333), EC 2.3.1.85
   (R)-3-Hydroxydecanoyl-[acyl-carrier protein] <-> H2O + (2E)-Decenoyl-[acp]  (cytosol)
   Genes: peg.783

21. Decanoyl-[acyl-carrier protein]:malonyl-CoA (rxn05327), EC 1.3.1.9
   NADH + H+ + (2E)-Decenoyl-[acp] -> NAD + Decanoyl-ACP  (cytosol)
   Genes: peg.394

22. (3R)-3-Hydroxybutanoyl-[acyl-carrier-protein] hydro-lyase (rxn05330), EC 2.3.1.85
   D-3-Hydroxyhexanoyl-[acp] <-> H2O + (2E)-Hexenoyl-[acp]  (cytosol)
   Genes: peg.783

23. Hexanoyl-[acyl-carrier protein]:malonyl-CoA (rxn05326), EC 1.3.1.9
   NADH + H+ + (2E)-Hexenoyl-[acp] -> NAD + Hexanoyl-ACP  (cytosol)
   Genes: peg.394

24. (3R)-3-Hydroxypalmitoyl-[acyl-carrier-protein] hydro-lyase (rxn05332), EC 2.3.1.85
   R-3-hydroxypalmitoyl-acyl-carrierprotein- <-> H2O + (2E)-Hexadecenoyl-[acp]  (cytosol)
   Genes: peg.783

25. Hexadecanoyl-[acyl-carrier protein]:malonyl-CoA (rxn05328), EC 1.3.1.9
   NADH + H+ + (2E)-Hexadecenoyl-[acp] -> NAD + hexadecanoyl-acp  (cytosol)
   Genes: peg.394

26. (3R)-3-Hydroxybutanoyl-[acyl-carrier-protein] hydro-lyase (rxn05329), EC 4.2.1.58
   (R)-3-Hydroxybutanoyl-[acyl-carrier protein] <-> H2O + But-2-enoyl-[acyl-carrier protein]  (cytosol)
   Genes: peg.783

27. Butyryl-[acyl-carrier protein]:malonyl-CoA (rxn05322), EC 1.3.1.9
   NADH + H+ + But-2-enoyl-[acyl-carrier protein] -> NAD + Butyryl-ACP  (cytosol)
   Genes: peg.394

28. (3R)-3-Hydroxybutanoyl-[acyl-carrier-protein] hydro-lyase (rxn05331), EC 2.3.1.85
   D-3-Hydroxydodecanoyl-[acp] <-> H2O + (2E)-Dodecenoyl-[acp]  (cytosol)
   Genes: peg.783

29. Dodecanoyl-[acyl-carrier protein]:malonyl-CoA (rxn05324), EC 1.3.1.9
   NADH + H+ + (2E)-Dodecenoyl-[acp] -> NAD + Dodecanoyl-ACP  (cytosol)
   Genes: peg.394

30. (3R)-3-Hydroxypalmitoyl-[acyl-carrier-protein] hydro-lyase (rxn05335), EC 2.3.1.85
   HMA <-> H2O + (2E)-Tetradecenoyl-[acp]  (cytosol)
   Genes: peg.783

31. Tetradecanoyl-[acyl-carrier protein]:malonyl-CoA (rxn05323), EC 1.3.1.9
   NADH + H+ + (2E)-Tetradecenoyl-[acp] -> NAD + Myristoyl-ACP  (cytosol)
   Genes: peg.394

32. Acetyl-CoA:carbon-dioxide ligase (ADP-forming) (rxn06673), EC 6.4.1.2
   Acetyl-CoA + Carboxybiotin-carboxyl-carrier protein <-> Malonyl-CoA + Holo-[carboxylase]  (cytosol)
   Genes: peg.223

33. biotin-carboxyl-carrier-protein:carbon-dioxide ligase (ADP-forming) (rxn06672), EC 6.3.4.14
   ATP + H2CO3 + Holo-[carboxylase] <-> ADP + Phosphate + H+ + Carboxybiotin-carboxyl-carrier protein  (cytosol)
   Genes: peg.200 and peg.40